Pathway: Metabolic pathways - Hipposideros armiger (great roundleaf bat) (part 5 of 14)
KEGG pathway hai01100
Organism: Hipposideros armiger (great roundleaf bat) (Eukaryotes > Animals > Mammals > Chiroptera)
Projected from a reference pathway through KEGG orthologs, so not all of it need apply to this organism.

[GABA (gamma-Aminobutyrate) shunt (module M00027, complete in this genome)]
Step 2: 4-Aminobutanoate <=> Succinate semialdehyde. 4-Aminobutanoate + 2-Oxoglutarate <=> Succinate semialdehyde + L-Glutamate (R01648, EC 2.6.1.19). Catalysed by 4-aminobutyrate aminotransferase / (S)-3-amino-2-methylpropionate transaminase: ABAT (109395269).
Step 3: Succinate semialdehyde <=> Succinate. Succinate semialdehyde + NAD+ + H2O <=> Succinate + NADH + H+ (R00713, EC 1.2.1.24). Catalysed by succinate-semialdehyde dehydrogenase: ALDH5A1 (109396396).

[C10-C20 isoprenoid biosynthesis, non-plant eukaryotes (module M00367, complete in this genome)]
Step 1: Dimethylallyl diphosphate + Isopentenyl diphosphate <=> Geranyl diphosphate. Dimethylallyl diphosphate + Isopentenyl diphosphate <=> Diphosphate + Geranyl diphosphate (R01658, EC 2.5.1.1). Catalysed by farnesyl diphosphate synthase: FDPS (109393390); geranylgeranyl diphosphate synthase, type III: GGPS1 (109387736).
Step 2: Geranyl diphosphate + Isopentenyl diphosphate <=> trans,trans-Farnesyl diphosphate. Geranyl diphosphate + Isopentenyl diphosphate <=> Diphosphate + trans,trans-Farnesyl diphosphate (R02003, EC 2.5.1.10). Catalysed by farnesyl diphosphate synthase: FDPS; geranylgeranyl diphosphate synthase, type III: GGPS1.
Step 3: trans,trans-Farnesyl diphosphate + Isopentenyl diphosphate <=> Geranylgeranyl diphosphate. trans,trans-Farnesyl diphosphate + Isopentenyl diphosphate <=> Diphosphate + Geranylgeranyl diphosphate (R02061, EC 2.5.1.29). Catalysed by geranylgeranyl diphosphate synthase, type III: GGPS1.

[Glycosaminoglycan biosynthesis, chondroitin sulfate backbone (module M00058, complete in this genome)]
Step 1: (Gal)2 (GlcA)1 (Xyl)1 (Ser)1 <=> (Gal)2 (GalNAc)1 (GlcA)1 (Xyl)1 (Ser)1. UDP-N-acetyl-D-galactosamine + G00157 <=> UDP + G00158 (R05929, EC 2.4.1.174). Catalysed by chondroitin sulfate N-acetylgalactosaminyltransferase 1/2: CSGALNACT1 (109386291), CSGALNACT2 (109395550).
Step 2: (Gal)2 (GalNAc)1 (GlcA)1 (Xyl)1 (Ser)1 <=> (Gal)2 (GalNAc)1 (GlcA)2 (Xyl)1 (Ser)1. UDP-D-glucuronate + G00158 <=> UDP + G00159 (R05931, EC 2.4.1.226). Catalysed by chondroitin polymerizing factor: CHPF (109380579); chondroitin polymerizing factor 2: CHPF2 (109389660); chondroitin sulfate synthase: CHSY3 (109375394), CHSY1 (109380347).
Step 3: (Gal)2 (GalNAc)1 (GlcA)2 (Xyl)1 (Ser)1 <=> (Gal)2 (GalNAc)2 (GlcA)2 (Xyl)1 (Ser)1. UDP-N-acetyl-D-galactosamine + G00159 <=> UDP + G00160 (R05932, EC 2.4.1.175). Catalysed by chondroitin polymerizing factor: CHPF; chondroitin sulfate synthase: CHSY3, CHSY1.

[Glycosaminoglycan biosynthesis, heparan sulfate backbone (module M00059, complete in this genome)]
Step 1: (Gal)2 (GlcA)1 (Xyl)1 (Ser)1 <=> (Gal)2 (GlcA)1 (GlcNAc)1 (Xyl)1 (Ser)1. UDP-N-acetyl-D-glucosamine + G00157 <=> UDP + G00162 (R05930, EC 2.4.1.223). Catalysed by alpha-1,4-N-acetylglucosaminyltransferase EXTL2: EXTL2 (109371361); alpha-1,4-N-acetylglucosaminyltransferase EXTL3: EXTL3 (109379533).
Step 2: (Gal)2 (GlcA)1 (GlcNAc)1 (Xyl)1 (Ser)1 <=> (Gal)2 (GlcA)2 (GlcNAc)1 (Xyl)1 (Ser)1. UDP-D-glucuronate + G00162 <=> UDP + G00163 (R05935, EC 2.4.1.225). Catalysed by glucuronyl/N-acetylglucosaminyl transferase EXT1: 109382533; glucuronyl/N-acetylglucosaminyl transferase EXT2: EXT2 (109391972).
Step 3: (Gal)2 (GlcA)2 (GlcNAc)1 (Xyl)1 (Ser)1 <=> (Gal)2 (GlcA)2 (GlcNAc)2 (Xyl)1 (Ser)1. UDP-N-acetyl-D-glucosamine + G00163 <=> UDP + G00164 (R05936, EC 2.4.1.224). Catalysed by alpha-1,4-N-acetylglucosaminyltransferase EXTL1: EXTL1 (109386781); alpha-1,4-N-acetylglucosaminyltransferase EXTL3: EXTL3.

[Creatine pathway (module M00047, complete in this genome)]
Step 1: L-Arginine <=> Guanidinoacetate. L-Arginine + Glycine <=> L-Ornithine + Guanidinoacetate (R00565, EC 2.1.4.1). Catalysed by glycine amidinotransferase: GATM (109396664).
Step 2: Guanidinoacetate <=> Creatine. S-Adenosyl-L-methionine + Guanidinoacetate <=> S-Adenosyl-L-homocysteine + Creatine (R01883, EC 2.1.1.2). Catalysed by guanidinoacetate N-methyltransferase: GAMT (109390668).
Step 3: Creatine <=> Phosphocreatine. ATP + Creatine <=> ADP + Phosphocreatine (R01881, EC 2.7.3.2). Catalysed by creatine kinase: CKB (109381073), CKMT1A (109384035), CKMT2 (109388145); creatine kinase M-type: CKM (109374700).
Step 4: Phosphocreatine <=> Creatinine. Phosphocreatine <=> Creatinine + Orthophosphate (R07420). Non-enzymatic.

[Conjugated bile acid biosynthesis, cholate => taurocholate/glycocholate (module M00106, complete in this genome)]
Step 1: Cholic acid <=> Choloyl-CoA. ATP + Cholic acid + CoA <=> AMP + Diphosphate + Choloyl-CoA (R02794, EC 6.2.1.7). Catalysed by solute carrier family 27 (fatty acid transporter), member 5: SLC27A5 (109377097).
Step 2: Choloyl-CoA <=> Taurocholate. Choloyl-CoA + Taurine <=> CoA + Taurocholate (R03720, EC 2.3.1.65). Catalysed by bile acid-CoA:amino acid N-acyltransferase: BAAT (109395040).
Step 3: From the product of step 1: Choloyl-CoA <=> Glycocholate. Choloyl-CoA + Glycine <=> CoA + Glycocholate (R03718, EC 2.3.1.65). Catalysed by bile acid-CoA:amino acid N-acyltransferase: BAAT.

[Proline biosynthesis, glutamate => proline (module M00015, complete in this genome)]
Step 1: L-Glutamate <=> L-Glutamyl 5-phosphate. ATP + L-Glutamate <=> ADP + L-Glutamyl 5-phosphate (R00239, EC 2.7.2.11). Catalysed by delta-1-pyrroline-5-carboxylate synthetase: ALDH18A1 (109380966).
Step 2: L-Glutamyl 5-phosphate <=> L-Glutamate 5-semialdehyde. L-Glutamate 5-semialdehyde + Orthophosphate + NADP+ <=> L-Glutamyl 5-phosphate + NADPH + H+ (R03313, EC 1.2.1.41). Catalysed by delta-1-pyrroline-5-carboxylate synthetase: ALDH18A1.
Step 3: L-Glutamate 5-semialdehyde <=> (S)-1-Pyrroline-5-carboxylate. L-Glutamate 5-semialdehyde <=> (S)-1-Pyrroline-5-carboxylate + H2O (R03314). Non-enzymatic.
Step 4: (S)-1-Pyrroline-5-carboxylate <=> L-Proline. Reaction R01251 (PYCR3, PYCR2, PYCR1), as in step 3 of module M00972.

[Acylglycerol degradation (module M00098, complete in this genome)]
Step 1: Triacylglycerol <=> 1,2-Diacyl-sn-glycerol. Triacylglycerol + H2O <=> 1,2-Diacyl-sn-glycerol + Fatty acid (R02250, EC 3.1.1.3). Catalysed by bile salt-stimulated lipase: CEL (109382351); patatin-like phospholipase domain-containing protein 3: PNPLA3 (109376426); pancreatic triacylglycerol lipase: PNLIP (109378133); pancreatic lipase-related protein 1: PNLIPRP1 (109378132); pancreatic lipase-related protein 2: 109378131; pancreatic lipase-related protein 3: PNLIPRP3 (109392036); patatin-like phospholipase domain-containing protein 2: PNPLA2 (109375650); hepatic triacylglycerol lipase: LIPC (109390707); endothelial lipase: LIPG (109388194).
Step 2: 1,2-Diacyl-sn-glycerol <=> 1-Acylglycerol. 1,2-Diacyl-sn-glycerol + H2O <=> 1-Acylglycerol + Fatty acid (R02687, EC 3.1.1.3). Catalysed by bile salt-stimulated lipase: CEL; patatin-like phospholipase domain-containing protein 3: PNPLA3; pancreatic triacylglycerol lipase: PNLIP; pancreatic lipase-related protein 1: PNLIPRP1; pancreatic lipase-related protein 2: 109378131; pancreatic lipase-related protein 3: PNLIPRP3; patatin-like phospholipase domain-containing protein 2: PNPLA2; hepatic triacylglycerol lipase: LIPC; endothelial lipase: LIPG.
Step 3: 1-Acylglycerol <=> Glycerol. 1-Acylglycerol + H2O <=> Glycerol + Fatty acid (R01351, EC 3.1.1.23). Catalysed by acylglycerol lipase: MGLL (109391258); abhydrolase domain-containing protein 16A: ABHD16A (109373099).

[Propanoyl-CoA metabolism, propanoyl-CoA => succinyl-CoA (module M00741, complete in this genome)]
Step 1: Propanoyl-CoA <=> (S)-Methylmalonyl-CoA. ATP + Propanoyl-CoA + HCO3- <=> ADP + Orthophosphate + (S)-Methylmalonyl-CoA (R01859, EC 6.4.1.3). Catalysed by propionyl-CoA carboxylase alpha subunit: PCCA (109393923); propionyl-CoA carboxylase beta subunit: PCCB (109389240).
Step 2: (S)-Methylmalonyl-CoA <=> (R)-Methylmalonyl-CoA. (R)-Methylmalonyl-CoA <=> (S)-Methylmalonyl-CoA (R02765, EC 5.1.99.1). Catalysed by methylmalonyl-CoA/ethylmalonyl-CoA epimerase: MCEE (109372172).
Step 3: (R)-Methylmalonyl-CoA <=> Succinyl-CoA (R00833, EC 5.4.99.2). Catalysed by methylmalonyl-CoA mutase: MMUT (109371886).

[Betaine biosynthesis, choline => betaine (module M00555, complete in this genome)]
Step 1: Choline <=> Betaine aldehyde. Choline + Acceptor <=> Betaine aldehyde + Reduced acceptor (R01025, EC 1.1.99.1). Catalysed by choline dehydrogenase: CHDH (109395945).
Step 2: Betaine aldehyde <=> Betaine. Betaine aldehyde + NAD+ + H2O <=> Betaine + NADH + 2 H+ (R02565, EC 1.2.1.8). Catalysed by aldehyde dehydrogenase family 7 member A1: ALDH7A1. Alternatively: Betaine aldehyde + NADP+ + H2O <=> Betaine + NADPH + 2 H+ (R02566, EC 1.2.1.8). Catalysed by aldehyde dehydrogenase family 7 member A1: ALDH7A1.

[Glycosphingolipid biosynthesis, ganglio series, LacCer => GT3 (module M00069, complete in this genome)]
Step 1: Lactosylceramide <=> GM3. CMP-N-acetylneuraminate + Lactosylceramide <=> CMP + GM3 (R05937, EC 2.4.3.9). Catalysed by lactosylceramide alpha-2,3-sialyltransferase (sialyltransferase 9): ST3GAL5 (109371317).
Step 2: GM3 <=> GD3. CMP-N-acetylneuraminate + GM3 <=> CMP + GD3 (R05940, EC 2.4.3.8). Catalysed by alpha-N-acetylneuraminate alpha-2,8-sialyltransferase (sialyltransferase 8A): ST8SIA1 (109375156).
Step 3: GD3 <=> GT3. CMP-N-acetylneuraminate + GD3 <=> CMP + GT3 (R05947, EC 2.4.3.8). Catalysed by alpha-N-acetyl-neuraminate alpha-2,8-sialyltransferase (sialyltransferase 8E): ST8SIA5 (109388224); alpha-N-acetylneuraminate alpha-2,8-sialyltransferase (sialyltransferase 8A): ST8SIA1.

[Phosphatidylcholine (PC) biosynthesis, choline => PC (module M00090, complete in this genome)]
Step 1: Choline <=> Choline phosphate. ATP + Choline <=> ADP + Choline phosphate (R01021, EC 2.7.1.32). Catalysed by choline/ethanolamine kinase: CHKA (109389292), CHKB (109396637).
Step 2: Choline phosphate <=> CDP-choline. CTP + Choline phosphate <=> Diphosphate + CDP-choline (R01890, EC 2.7.7.15). Catalysed by choline-phosphate cytidylyltransferase: PCYT1B (109372232), PCYT1A (109387745).
Step 3: CDP-choline <=> Phosphatidylcholine. CDP-choline + 1,2-Diacyl-sn-glycerol <=> CMP + Phosphatidylcholine (R01321, EC 2.7.8.2). Catalysed by diacylglycerol cholinephosphotransferase: CHPT1 (109387759); choline/ethanolamine phosphotransferase: CEPT1 (109371576).

[Phosphatidylcholine (PC) biosynthesis, PE => PC (module M00091, complete in this genome)]
Step 1: Phosphatidylethanolamine <=> Phosphatidyl-N-methylethanolamine. S-Adenosyl-L-methionine + Phosphatidylethanolamine <=> S-Adenosyl-L-homocysteine + Phosphatidyl-N-methylethanolamine (R02056, EC 2.1.1.17). Catalysed by phosphatidylethanolamine/phosphatidyl-N-methylethanolamine N-methyltransferase: PEMT (109390350).
Step 2: Phosphatidyl-N-methylethanolamine <=> Phosphatidyl-N-dimethylethanolamine. S-Adenosyl-L-methionine + Phosphatidyl-N-methylethanolamine <=> S-Adenosyl-L-homocysteine + Phosphatidyl-N-dimethylethanolamine (R03424, EC 2.1.1.71). Catalysed by phosphatidylethanolamine/phosphatidyl-N-methylethanolamine N-methyltransferase: PEMT.
Step 3: Phosphatidyl-N-dimethylethanolamine <=> Phosphatidylcholine. S-Adenosyl-L-methionine + Phosphatidyl-N-dimethylethanolamine <=> S-Adenosyl-L-homocysteine + Phosphatidylcholine (R01320, EC 2.1.1.71). Catalysed by phosphatidylethanolamine/phosphatidyl-N-methylethanolamine N-methyltransferase: PEMT.

[Phosphatidylethanolamine (PE) biosynthesis, ethanolamine => PE (module M00092, complete in this genome)]
Step 1: Ethanolamine <=> Ethanolamine phosphate. ATP + Ethanolamine <=> ADP + Ethanolamine phosphate (R01468, EC 2.7.1.82). Catalysed by ethanolamine kinase: ETNK2 (109386490), ETNK1 (109389266); choline/ethanolamine kinase: CHKA, CHKB.
Step 2: Ethanolamine phosphate <=> CDP-ethanolamine. CTP + Ethanolamine phosphate <=> Diphosphate + CDP-ethanolamine (R02038, EC 2.7.7.14). Catalysed by ethanolamine-phosphate cytidylyltransferase: PCYT2 (109393003).
Step 3: CDP-ethanolamine <=> Phosphatidylethanolamine. CDP-ethanolamine + 1,2-Diacyl-sn-glycerol <=> CMP + Phosphatidylethanolamine (R02057, EC 2.7.8.1). Catalysed by ethanolaminephosphotransferase: SELENOI (109382911); choline/ethanolamine phosphotransferase: CEPT1.

[Glycogen biosynthesis, glucose-1P => glycogen/starch (module M00854, complete in this genome)]
Step 1: D-Glucose 1-phosphate <=> UDP-glucose. Reaction R00289 (UGP2), as in step 1 of module M00129.
Step 2: UDP-glucose <=> Amylose. UDP-glucose + Amylose <=> UDP + Amylose (R00292, EC 2.4.1.11). Catalysed by glycogen synthase: GYS2 (109375142), GYS1 (109390996); glycogenin: GYG2 (109373337), GYG1 (109375862).
Step 3: From the substrate of step 1: D-Glucose 1-phosphate <=> ADP-glucose. Reaction R00948. No gene is listed for this step.
Step 4: ADP-glucose <=> Amylose. Reaction R02421. No gene is listed for this step.
Step 5: Amylose <=> Starch (R02110, EC 2.4.1.18). Catalysed by 1,4-alpha-glucan branching enzyme: GBE1 (109376005).

[Lipoic acid biosynthesis, animals and bacteria, octanoyl-ACP => dihydrolipoyl-H => dihydrolipoyl-E2 (module M00883, complete in this genome)]
Step 1: Octanoyl-[acp] <=> [Glycine cleavage system H]-N6-octanoyl-L-lysine. Octanoyl-[acp] + Glycine cleavage system H <=> [Glycine cleavage system H]-N6-octanoyl-L-lysine + Acyl-carrier protein (R12428, EC 2.3.1.181). Catalysed by lipoyl(octanoyl) transferase 2: LIPT2 (109386294).
Step 2: [Glycine cleavage system H]-N6-octanoyl-L-lysine <=> Dihydrolipoylprotein. [Glycine cleavage system H]-N6-octanoyl-L-lysine + [Fe-S] cluster scaffold protein carrying a [4Fe-4S]2+ cluster + 2 S-Adenosyl-L-methionine + 2 Reduced [2Fe-2S] ferredoxin + 8 H+ <=> Dihydrolipoylprotein + [Fe-S] cluster scaffold protein + 2 Hydrogen sulfide + 4 Fe2+ + 2 L-Methionine + 2 5'-Deoxyadenosine + 2 Oxidized [2Fe-2S] ferredoxin (R12424, EC 2.8.1.8). Catalysed by lipoyl synthase: LIAS (109381824).
Step 3: Dihydrolipoylprotein <=> Enzyme N6-(dihydrolipoyl)lysine. Dihydrolipoylprotein + Lipoyl-carrier protein E2 <=> Glycine cleavage system H + Enzyme N6-(dihydrolipoyl)lysine (R12432, EC 2.3.1.204). Catalysed by lipoyltransferase 1: LIPT1 (109396944).

[Betaine metabolism, animals, betaine => glycine (module M00974, complete in this genome)]
Step 1: Betaine <=> N,N-Dimethylglycine. Betaine + L-Homocysteine <=> N,N-Dimethylglycine + L-Methionine (R02821, EC 2.1.1.5). Catalysed by betaine-homocysteine S-methyltransferase: BHMT (109381916).
Step 2: N,N-Dimethylglycine <=> Sarcosine. N,N-Dimethylglycine + Tetrahydrofolate + Electron-transferring flavoprotein <=> Sarcosine + 5,10-Methylenetetrahydrofolate + Reduced electron-transferring flavoprotein (R01565, EC 1.5.8.4). Catalysed by dimethylglycine dehydrogenase: DMGDH (109381891).
Step 3: Sarcosine <=> Glycine. Sarcosine + Tetrahydrofolate + Electron-transferring flavoprotein <=> Glycine + 5,10-Methylenetetrahydrofolate + Reduced electron-transferring flavoprotein (R00611, EC 1.5.8.3). Catalysed by sarcosine dehydrogenase: SARDH (109381141).

[GDP-Man biosynthesis, Man => GDP-Man (module M01015, complete in this genome)]
Step 1: D-Mannose <=> D-Mannose 6-phosphate. ATP + D-Mannose <=> ADP + D-Mannose 6-phosphate (R01326, EC 2.7.1.1). Catalysed by hexokinase: HK2, HKDC1, HK1, HK3.
Step 2: D-Mannose 6-phosphate <=> D-Mannose 1-phosphate (R01818, EC 5.4.2.8). Catalysed by phosphomannomutase: PMM1 (109392259), PMM2 (109395270).
Step 3: D-Mannose 1-phosphate <=> GDP-mannose. GTP + D-Mannose 1-phosphate <=> Diphosphate + GDP-mannose (R00885, EC 2.7.7.13). Catalysed by mannose-1-phosphate guanylyltransferase: GMPPB (109376023), GMPPA (109380581).

[GABA biosynthesis, eukaryotes, putrescine => GABA (module M00135, complete in this genome)]
Step 1: Putrescine <=> N-Acetylputrescine. Reaction R01156. No gene is listed for this step.
Step 2: N-Acetylputrescine <=> N4-Acetylaminobutanal. N-Acetylputrescine + H2O + Oxygen <=> N4-Acetylaminobutanal + Ammonia + Hydrogen peroxide (R04025, EC 1.4.3.4). Catalysed by monoamine oxidase: MAOB (109385886), MAOA (109386506).
Step 3: N4-Acetylaminobutanal <=> 4-Acetamidobutanoate. N4-Acetylaminobutanal + NAD+ + H2O <=> 4-Acetamidobutanoate + NADH + H+ (R05050, EC 1.2.1.3). Catalysed by aldehyde dehydrogenase (NAD+): ALDH3A2 (109382198), ALDH2 (109382254), ALDH1B1 (109386380), ALDH16A1 (109391108); aldehyde dehydrogenase family 9 member A1: ALDH9A1 (109385009); aldehyde dehydrogenase family 7 member A1: ALDH7A1.
Step 4: 4-Acetamidobutanoate <=> 4-Aminobutanoate. Reaction R01987. No gene is listed for this step.

[Lactosylceramide biosynthesis (module M00066, complete in this genome)]
Step 1: N-Acylsphingosine <=> Glucosylceramide. UDP-glucose + N-Acylsphingosine <=> UDP + Glucosylceramide (R01497, EC 2.4.1.80). Catalysed by ceramide glucosyltransferase: UGCG (109379357).
Step 2: Glucosylceramide <=> Lactosylceramide. Glucosylceramide + UDP-alpha-D-galactose <=> Lactosylceramide + UDP (R03354, EC 2.4.1.274). Catalysed by beta-1,4-galactosyltransferase 6: B4GALT6 (109375981); beta-1,4-galactosyltransferase 5: B4GALT5 (109381829).

[Glutathione biosynthesis, glutamate => glutathione (module M00118, complete in this genome)]
Step 1: L-Glutamate <=> gamma-L-Glutamyl-L-cysteine. ATP + L-Glutamate + L-Cysteine <=> ADP + Orthophosphate + gamma-L-Glutamyl-L-cysteine (R00894, EC 6.3.2.2). Catalysed by glutamate---cysteine ligase catalytic subunit: GCLC (109396353); glutamate---cysteine ligase regulatory subunit: GCLM (109396041).
Step 2: gamma-L-Glutamyl-L-cysteine <=> Glutathione. ATP + gamma-L-Glutamyl-L-cysteine + Glycine <=> ADP + Orthophosphate + Glutathione (R00497, EC 6.3.2.3). Catalysed by glutathione synthase: GSS (109389591).

[Cholecalciferol biosynthesis (module M00103, complete in this genome)]
Step 1: 7-Dehydrocholesterol <=> Vitamin D3. 7-Dehydrocholesterol + hn <=> Vitamin D3 (R03311). Non-enzymatic.
Step 2: Vitamin D3 <=> Calcidiol. Calcidiol + [Oxidized NADPH---hemoprotein reductase] + H2O <=> Vitamin D3 + [Reduced NADPH---hemoprotein reductase] + Oxygen (R03611, EC 1.14.14.24). Catalysed by vitamin D 25-hydroxylase: CYP2R1 (109388260).
Step 3: Calcidiol <=> Calcitriol. Calcidiol + 2 Reduced adrenal ferredoxin + 2 H+ + Oxygen <=> Calcitriol + Oxidized adrenal ferredoxin + H2O (R03610, EC 1.14.15.18). Catalysed by calcidiol 1-monooxygenase (25-hydroxyvitamin D3 1alpha-hydroxylase): CYP27B1 (109390756).

[Sphingosine degradation (module M00100, complete in this genome)]
Step 1: Sphingosine <=> Sphingosine 1-phosphate. Sphingosine + ATP <=> Sphingosine 1-phosphate + ADP (R01926, EC 2.7.1.91). Catalysed by sphingosine kinase: SPHK1 (109383749), SPHK2 (109391059).
Step 2: Sphingosine 1-phosphate <=> Ethanolamine phosphate. Sphingosine 1-phosphate <=> Ethanolamine phosphate + Hexadecenal (R06516, EC 4.1.2.27). Catalysed by sphinganine-1-phosphate aldolase: SGPL1 (109372259).

[Glycosphingolipid biosynthesis, globo-series, LacCer => Gb4Cer (module M00068, complete in this genome)]
Step 1: Lactosylceramide <=> Globotriaosylceramide. UDP-D-galactose + Lactosylceramide <=> UDP + Globotriaosylceramide (R05960, EC 2.4.1.228). Catalysed by lactosylceramide 4-alpha-galactosyltransferase: A4GALT (109371482).
Step 2: Globotriaosylceramide <=> Globoside. UDP-N-acetyl-D-galactosamine + Globotriaosylceramide <=> UDP + Globoside (R05962, EC 2.4.1.79). Catalysed by galactosylgalactosylglucosylceramide beta-D-acetylgalactosaminyltransferase: B3GALNT1 (109373391).

[Glycosphingolipid biosynthesis, lacto-series, LacCer => Lc4Cer (module M00070, complete in this genome)]
Step 1: Lactosylceramide <=> Lc3Cer. UDP-N-acetyl-D-glucosamine + Lactosylceramide <=> UDP + Lc3Cer (R05971, EC 2.4.1.206). Catalysed by beta-1,3-N-acetylglucosaminyltransferase 5: B3GNT5 (109396440).
Step 2: Lc3Cer <=> Lc4Cer. UDP-D-galactose + Lc3Cer <=> UDP + Lc4Cer (R06006, EC 2.4.1.86). Catalysed by beta-1,3-galactosyltransferase 5: B3GALT5 (109389850); beta-1,3-galactosyltransferase 1: B3GALT1 (109390293); beta-1,3-galactosyltransferase 2: B3GALT2 (109380496).

[Glycogen degradation, glycogen => glucose-6P (module M00855, complete in this genome)]
Step 1: Starch <=> D-Glucose 1-phosphate. Starch + Orthophosphate <=> Amylose + D-Glucose 1-phosphate (R02111, EC 2.4.1.1). Catalysed by glycogen phosphorylase: 109378176, PYGM (109384323); glycogen debranching enzyme: AGL (109374607).
Step 2: D-Glucose 1-phosphate <=> D-Glucose 6-phosphate (R08639, EC 5.4.2.2). Catalysed by phosphoglucomutase: PGM1 (109373933).

[GDP-L-Fuc biosynthesis, GDP-Man => GDP-L-Fuc (module M01016, complete in this genome)]
Step 1: GDP-mannose <=> GDP-4-dehydro-6-deoxy-D-mannose. GDP-mannose <=> GDP-4-dehydro-6-deoxy-D-mannose + H2O (R00888, EC 4.2.1.47). Catalysed by GDPmannose 4,6-dehydratase: GMDS (109394032).
Step 2: GDP-4-dehydro-6-deoxy-D-mannose <=> GDP-L-fucose. GDP-L-fucose + NADP+ <=> GDP-4-dehydro-6-deoxy-D-mannose + NADPH + H+ (R05692, EC 1.1.1.271). Catalysed by GDP-L-fucose synthase: GFUS (109390839).

[GDP-L-Fuc biosynthesis, L-Fuc => GDP-L-Fuc (module M01001, complete in this genome)]
Step 1: L-Fucose <=> L-Fucose 1-phosphate. ATP + L-Fucose <=> ADP + L-Fucose 1-phosphate (R03161, EC 2.7.1.52). Catalysed by fucokinase: FCSK (109388833).
Step 2: L-Fucose 1-phosphate <=> GDP-L-fucose. GTP + L-Fucose 1-phosphate <=> Diphosphate + GDP-L-fucose (R01951, EC 2.7.7.30). Catalysed by fucose-1-phosphate guanylyltransferase: FPGT (109383506).

[Bile acid biosynthesis, cholesterol => cholate/chenodeoxycholate (module M00104, partly present)]
Step 1: Cholesterol <=> 7alpha-Hydroxycholesterol. Cholesterol + Oxygen + [Reduced NADPH---hemoprotein reductase] <=> 7alpha-Hydroxycholesterol + [Oxidized NADPH---hemoprotein reductase] + H2O (R01463, EC 1.14.14.23). Catalysed by cholesterol 7alpha-monooxygenase: CYP7A1 (109376133).
Step 2: 7alpha-Hydroxycholesterol <=> 7alpha-Hydroxycholest-4-en-3-one. 7alpha-Hydroxycholesterol + NAD+ <=> 7alpha-Hydroxycholest-4-en-3-one + NADH + H+ (R04263, EC 1.1.1.181). Catalysed by cholest-5-ene-3beta,7alpha-diol 3beta-dehydrogenase: HSD3B7 (109374191).
Step 3: 7alpha-Hydroxycholest-4-en-3-one <=> 4-Cholesten-7alpha,12alpha-diol-3-one. 7alpha-Hydroxycholest-4-en-3-one + [Reduced NADPH---hemoprotein reductase] + Oxygen <=> 4-Cholesten-7alpha,12alpha-diol-3-one + [Oxidized NADPH---hemoprotein reductase] + H2O (R04826, EC 1.14.14.139). Catalysed by sterol 12-alpha-hydroxylase: CYP8B1 (109377081).
Step 4: 4-Cholesten-7alpha,12alpha-diol-3-one <=> 7alpha,12alpha-Dihydroxy-5beta-cholestan-3-one. 7alpha,12alpha-Dihydroxy-5beta-cholestan-3-one + NADP+ <=> 4-Cholesten-7alpha,12alpha-diol-3-one + NADPH + H+ (R04823, EC 1.3.1.3). Catalysed by 3-oxo-5-beta-steroid 4-dehydrogenase: AKR1D1 (109388534).
Step 5: 7alpha,12alpha-Dihydroxy-5beta-cholestan-3-one <=> 3alpha,7alpha,12alpha-Trihydroxy-5beta-cholestane. Reaction R04824 or R04825. No gene is listed for this step.
Step 6: 3alpha,7alpha,12alpha-Trihydroxy-5beta-cholestane <=> 3alpha,7alpha,12alpha,26-Tetrahydroxy-5beta-cholestane. 3alpha,7alpha,12alpha-Trihydroxy-5beta-cholestane + Oxygen + 2 H+ + 2 Reduced adrenal ferredoxin <=> 3alpha,7alpha,12alpha,26-Tetrahydroxy-5beta-cholestane + H2O + 2 Oxidized adrenal ferredoxin (R04807, EC 1.14.15.15). Catalysed by cholestanetriol 26-monooxygenase: CYP27A1 (109380589).
Step 7: 3alpha,7alpha,12alpha,26-Tetrahydroxy-5beta-cholestane <=> 3alpha,7alpha,12alpha-Trihydroxy-5beta-cholestan-26-al (R08759, EC 1.14.15.15). Catalysed by cholestanetriol 26-monooxygenase: CYP27A1.
Step 8: 3alpha,7alpha,12alpha-Trihydroxy-5beta-cholestan-26-al <=> 3alpha,7alpha,12alpha-Trihydroxy-5beta-cholestanoate. 3alpha,7alpha,12alpha-Trihydroxy-5beta-cholestan-26-al + Oxygen + 2 H+ + 2 Reduced adrenal ferredoxin <=> 3alpha,7alpha,12alpha-Trihydroxy-5beta-cholestanoate + H2O + 2 Oxidized adrenal ferredoxin (R08761, EC 1.14.15.15). Catalysed by cholestanetriol 26-monooxygenase: CYP27A1.
Step 9: 3alpha,7alpha,12alpha-Trihydroxy-5beta-cholestanoate <=> (25R)-3alpha,7alpha,12alpha-Trihydroxy-5beta-cholestan-26-oyl-CoA. 3alpha,7alpha,12alpha-Trihydroxy-5beta-cholestanoate + ATP + CoA <=> (25R)-3alpha,7alpha,12alpha-Trihydroxy-5beta-cholestan-26-oyl-CoA + AMP + Diphosphate (R08733, EC 6.2.1.7). Catalysed by solute carrier family 27 (fatty acid transporter), member 5: SLC27A5.
Step 10: (25R)-3alpha,7alpha,12alpha-Trihydroxy-5beta-cholestan-26-oyl-CoA <=> (25S)-3alpha,7alpha,12alpha-Trihydroxy-5beta-cholestan-26-oyl-CoA (R08734, EC 5.1.99.4). Catalysed by alpha-methylacyl-CoA racemase: AMACR (109385495).
Step 11: (25S)-3alpha,7alpha,12alpha-Trihydroxy-5beta-cholestan-26-oyl-CoA <=> (24E)-3alpha,7alpha,12alpha-Trihydroxy-5beta-cholest-24-enoyl-CoA. (25S)-3alpha,7alpha,12alpha-Trihydroxy-5beta-cholestan-26-oyl-CoA + Acceptor <=> (24E)-3alpha,7alpha,12alpha-Trihydroxy-5beta-cholest-24-enoyl-CoA + Reduced acceptor (R08735, EC 1.17.99.3). Catalysed by 3alpha,7alpha,12alpha-trihydroxy-5beta-cholestanoyl-CoA 24-hydroxylase: ACOX2 (109388232).
Step 12: (24E)-3alpha,7alpha,12alpha-Trihydroxy-5beta-cholest-24-enoyl-CoA <=> (24R,25R)-3alpha,7alpha,12alpha,24-Tetrahydroxy-5beta-cholestanoyl-CoA. (24R,25R)-3alpha,7alpha,12alpha,24-Tetrahydroxy-5beta-cholestanoyl-CoA <=> (24E)-3alpha,7alpha,12alpha-Trihydroxy-5beta-cholest-24-enoyl-CoA + H2O (R04813, EC 4.2.1.107). Catalysed by (3R)-3-hydroxyacyl-CoA dehydrogenase / 3a,7a,12a-trihydroxy-5b-cholest-24-enoyl-CoA hydratase / enoyl-CoA hydratase 2: HSD17B4.
Step 13: (24R,25R)-3alpha,7alpha,12alpha,24-Tetrahydroxy-5beta-cholestanoyl-CoA <=> 3alpha,7alpha,12alpha-Trihydroxy-5beta-24-oxocholestanoyl-CoA. (24R,25R)-3alpha,7alpha,12alpha,24-Tetrahydroxy-5beta-cholestanoyl-CoA + NAD+ <=> 3alpha,7alpha,12alpha-Trihydroxy-5beta-24-oxocholestanoyl-CoA + NADH + H+ (R04812, EC 1.1.1.-). Catalysed by (3R)-3-hydroxyacyl-CoA dehydrogenase / 3a,7a,12a-trihydroxy-5b-cholest-24-enoyl-CoA hydratase / enoyl-CoA hydratase 2: HSD17B4.
Step 14: 3alpha,7alpha,12alpha-Trihydroxy-5beta-24-oxocholestanoyl-CoA <=> Choloyl-CoA. Reaction R03719. No gene is listed for this step.
Step 15: Choloyl-CoA <=> Cholic acid. Choloyl-CoA + H2O <=> Cholic acid + CoA (R07296, EC 3.1.2.27). Catalysed by bile acid-CoA:amino acid N-acyltransferase: BAAT; acyl-CoA thioesterase 8: ACOT8 (109379967).
Step 16: From the product of step 2: 7alpha-Hydroxycholest-4-en-3-one <=> 7alpha-Hydroxy-5beta-cholestan-3-one. 7alpha-Hydroxy-5beta-cholestan-3-one + NADP+ <=> 7alpha-Hydroxycholest-4-en-3-one + NADPH + H+ (R04817, EC 1.3.1.3). Catalysed by 3-oxo-5-beta-steroid 4-dehydrogenase: AKR1D1.
Step 17: 7alpha-Hydroxy-5beta-cholestan-3-one <=> 3alpha,7alpha-Dihydroxy-5beta-cholestane. Reaction R04818 or R04819. No gene is listed for this step.
Step 18: 3alpha,7alpha-Dihydroxy-5beta-cholestane <=> 3alpha,7alpha,26-Trihydroxy-5beta-cholestane. 3alpha,7alpha-Dihydroxy-5beta-cholestane + Oxygen + 2 H+ + 2 Reduced adrenal ferredoxin <=> 3alpha,7alpha,26-Trihydroxy-5beta-cholestane + H2O + 2 Oxidized adrenal ferredoxin (R04806, EC 1.14.15.15). Catalysed by cholestanetriol 26-monooxygenase: CYP27A1.
Step 19: 3alpha,7alpha,26-Trihydroxy-5beta-cholestane <=> 3alpha,7alpha-Dihydroxy-5beta-cholestan-26-al (R08758, EC 1.14.15.15). Catalysed by cholestanetriol 26-monooxygenase: CYP27A1.
Step 20: 3alpha,7alpha-Dihydroxy-5beta-cholestan-26-al <=> 3alpha,7alpha-Dihydroxy-5beta-cholestanate. 3alpha,7alpha-Dihydroxy-5beta-cholestan-26-al + Oxygen + 2 H+ + 2 Reduced adrenal ferredoxin <=> 3alpha,7alpha-Dihydroxy-5beta-cholestanate + H2O + 2 Oxidized adrenal ferredoxin (R08760, EC 1.14.15.15). Catalysed by cholestanetriol 26-monooxygenase: CYP27A1.
Step 21: 3alpha,7alpha-Dihydroxy-5beta-cholestanate <=> (25R)-3alpha,7alpha-Dihydroxy-5beta-cholestanoyl-CoA. 3alpha,7alpha-Dihydroxy-5beta-cholestanate + ATP + CoA <=> (25R)-3alpha,7alpha-Dihydroxy-5beta-cholestanoyl-CoA + AMP + Diphosphate (R08738, EC 6.2.1.7). Catalysed by solute carrier family 27 (fatty acid transporter), member 5: SLC27A5.
Step 22: (25R)-3alpha,7alpha-Dihydroxy-5beta-cholestanoyl-CoA <=> (25S)-3alpha,7alpha-Dihydroxy-5beta-cholestanoyl-CoA (R08739, EC 5.1.99.4). Catalysed by alpha-methylacyl-CoA racemase: AMACR.
Step 23: (25S)-3alpha,7alpha-Dihydroxy-5beta-cholestanoyl-CoA <=> (24E)-3alpha,7alpha-Dihydroxy-5beta-cholest-24-enoyl-CoA. (25S)-3alpha,7alpha-Dihydroxy-5beta-cholestanoyl-CoA + Acceptor <=> (24E)-3alpha,7alpha-Dihydroxy-5beta-cholest-24-enoyl-CoA + Reduced acceptor (R08740, EC 1.17.99.3). Catalysed by 3alpha,7alpha,12alpha-trihydroxy-5beta-cholestanoyl-CoA 24-hydroxylase: ACOX2.
Step 24: (24E)-3alpha,7alpha-Dihydroxy-5beta-cholest-24-enoyl-CoA <=> (24R,25R)-3alpha,7alpha,24-Trihydroxy-5beta-cholestanoyl-CoA. (24E)-3alpha,7alpha-Dihydroxy-5beta-cholest-24-enoyl-CoA + H2O <=> (24R,25R)-3alpha,7alpha,24-Trihydroxy-5beta-cholestanoyl-CoA (R04809, EC 4.2.1.107). Catalysed by (3R)-3-hydroxyacyl-CoA dehydrogenase / 3a,7a,12a-trihydroxy-5b-cholest-24-enoyl-CoA hydratase / enoyl-CoA hydratase 2: HSD17B4.
Step 25: (24R,25R)-3alpha,7alpha,24-Trihydroxy-5beta-cholestanoyl-CoA <=> 3alpha,7alpha-Dihydroxy-5beta-24-oxocholestanoyl-CoA. (24R,25R)-3alpha,7alpha,24-Trihydroxy-5beta-cholestanoyl-CoA + NAD+ <=> 3alpha,7alpha-Dihydroxy-5beta-24-oxocholestanoyl-CoA + NADH + H+ (R04810, EC 1.1.1.-). Catalysed by (3R)-3-hydroxyacyl-CoA dehydrogenase / 3a,7a,12a-trihydroxy-5b-cholest-24-enoyl-CoA hydratase / enoyl-CoA hydratase 2: HSD17B4.
Step 26: 3alpha,7alpha-Dihydroxy-5beta-24-oxocholestanoyl-CoA <=> Chenodeoxycholoyl-CoA. Reaction R04811. No gene is listed for this step.
Step 27: Chenodeoxycholoyl-CoA <=> Chenodeoxycholate. Chenodeoxycholate + CoA <=> Chenodeoxycholoyl-CoA + H2O (R03974, EC 3.1.2.27). Catalysed by bile acid-CoA:amino acid N-acyltransferase: BAAT; acyl-CoA thioesterase 8: ACOT8.

[N-glycan precursor biosynthesis (module M00055, partly present)]
Step 1: Dolichyl phosphate <=> N-Acetyl-D-glucosaminyldiphosphodolichol. UDP-N-acetyl-alpha-D-glucosamine + Dolichyl phosphate <=> UMP + N-Acetyl-D-glucosaminyldiphosphodolichol (R05969, EC 2.7.8.15). Catalysed by UDP-N-acetylglucosamine--dolichyl-phosphate N-acetylglucosaminephosphotransferase: DPAGT1 (109393877).
Step 2: N-Acetyl-D-glucosaminyldiphosphodolichol <=> N,N'-Chitobiosyldiphosphodolichol. UDP-N-acetyl-D-glucosamine + N-Acetyl-D-glucosaminyldiphosphodolichol <=> UDP + N,N'-Chitobiosyldiphosphodolichol (R05970, EC 2.4.1.141). Catalysed by beta-1,4-N-acetylglucosaminyltransferase: 109371933, 109376417; beta-1,4-N-acetylglucosaminyltransferase: ALG14 (109377633).
Step 3: N,N'-Chitobiosyldiphosphodolichol <=> (GlcNAc)2 (Man)1 (PP-Dol)1. GDP-D-mannose + N,N'-Chitobiosyldiphosphodolichol <=> GDP + G00003 (R05972, EC 2.4.1.142). Catalysed by beta-1,4-mannosyltransferase: ALG1 (109392138).
Step 4: (GlcNAc)2 (Man)1 (PP-Dol)1 <=> (GlcNAc)2 (Man)2 (PP-Dol)1. GDP-D-mannose + G00003 <=> GDP + G00004 (R05973, EC 2.4.1.132). Catalysed by alpha-1,3/alpha-1,6-mannosyltransferase: ALG2 (109386428).
Step 5: (GlcNAc)2 (Man)2 (PP-Dol)1 <=> (GlcNAc)2 (Man)3 (PP-Dol)1. GDP-D-mannose + G00004 <=> GDP + G00005 (R06238, EC 2.4.1.257). Catalysed by alpha-1,3/alpha-1,6-mannosyltransferase: ALG2.
Step 6: (GlcNAc)2 (Man)3 (PP-Dol)1 <=> (GlcNAc)2 (Man)4 (PP-Dol)1. G00005 + GDP-D-mannose <=> G10526 + GDP (R06127, EC 2.4.1.131). Catalysed by alpha-1,2-mannosyltransferase: ALG11 (109396766).
